NT5074 (franciscozorrilla/melanie_screen_GEMs), a genome-scale metabolic model of an organism or community that the file does not name: subsystems with one or two reactions
The model file names no subsystems; reactions are grouped by the subsystem or pathway that their identifiers have in BiGG, VMH, KEGG or MetaCyc, so a group may be only a fragment of its pathway.

- (R)-Propane-1,2-diol -> H2O + Propanal in the cytosol. R Propane 1 2 diol dehydratase, no gene assigned.
- H+ + Nicotinamide adenine dinucleotide - reduced + Propanal <-> Nicotinamide adenine dinucleotide + 1-Propanol in the cytosol. Alcohol dehydrogenase Propanal (EC 1.1.1.202), no gene assigned.
Subsystem: 1 2 Propanediol Catabolism

- 2-Oxoglutarate + H+ + Isochorismate -> 2-Succinyl-6-hydroxy-2,4-cyclohexadiene-1-carboxylate + CO2 + Pyruvate in the cytosol. 2 succinyl 6 hydroxy 2 4 cyclohexadiene 1 carboxylate synthase (EC 2.2.1.9, 2.5.1.64, 4.1.1.71), encoded by NZ_CP050956_1_3605.
Subsystem: Ubiquinone and other terpenoid-quinone biosynthesis

- (R)-3-Hydroxydodecanoyl-[acyl-carrier protein] + Coenzyme A <-> Acyl carrier protein + (R)-3-Hydroxydodecanoyl-CoA in the cytosol. 3 Hydroxyacyl ACPCoA Transacylase, no gene assigned.
- 3-Oxododecanoyl-CoA + H+ + Nicotinamide adenine dinucleotide phosphate - reduced <-> Nicotinamide adenine dinucleotide phosphate + (R)-3-Hydroxydodecanoyl-CoA in the cytosol. R  Hydroxyacyl CoANADP oxidoreductase, no gene assigned.
Subsystem: PHAs Metabolism

- N-Acetyl-D-glucosamine 6-phosphate <-> N-Acetyl-D-glucosamine 1-phosphate in the cytosol. Phosphoacetylglucosamine mutase (EC 5.4.2.3), no gene assigned.
Subsystem: Aminosugars metabolism

- ATP + Coenzyme A + Propionate (n-C3:0) -> AMP + Propanoyl-CoA + Diphosphate in the cytosol. Acetyl-CoA synthase (propionate) (EC 6.2.1.17), encoded by NZ_CP050956_1_726.
- ATP + Bicarbonate + Propanoyl-CoA -> ADP + H+ + (S)-Methylmalonyl-CoA + Phosphate in the cytosol. Propionyl-CoA carboxylase (EC 6.4.1.3), encoded by NZ_CP050956_1_2583 or NZ_CP050956_1_2685 or (NZ_CP050956_1_2585 and NZ_CP050956_1_3201).
Subsystem: Propanoate metabolism

- Coenzyme A + Nicotinamide adenine dinucleotide + R Acetoin -> Acetaldehyde + Acetyl-CoA + H+ + Nicotinamide adenine dinucleotide - reduced in the cytosol. Acetoin dehydrogenase, encoded by NZ_CP050956_1_3230.
Subsystem: Alternate Carbon, Butanediol Metabolism

- 5-amino-1-(5-phospho-D-ribosyl)imidazole + H2O -> 4-Amino-5-hydroxymethyl-2-methylpyrimidine + Glycolaldehyde + 0.5 O2 + Phosphate in the cytosol. 4 amino 5 hydroxymethyl 2 methylpyrimidine synthetase, encoded by NZ_CP050956_1_3519.
Subsystem: Coenzymes and prosthetic groups

- 5-amino-1-(5-phospho-D-ribosyl)imidazole + ATP + CO2 + H2O -> 5-amino-1-(5-phospho-D-ribosyl)imidazole-4-carboxylate + ADP + 2 H+ + Phosphate in the cytosol. Phosphoribosylaminoimidazole carboxylase  ATP dependent, encoded by NZ_CP050956_1_1653.
Subsystem: Purine metabolism (De novo)

- 5-amino-1-(5-phospho-D-ribosyl)imidazole + CO2 <-> 5-amino-1-(5-phospho-D-ribosyl)imidazole-4-carboxylate + H+ in the cytosol. Phosphoribosylaminoimidazole carboxylase (EC 4.1.1.21), encoded by NZ_CP050956_1_1653.
Subsystem: IMP Biosynthesis

- D-Glyceraldehyde + H+ + Nicotinamide adenine dinucleotide phosphate - reduced -> Glycerol + Nicotinamide adenine dinucleotide phosphate in the cytosol. Alcohol dehydrogenase  glycerol  NADP (EC 1.1.1.72), encoded by NZ_CP050956_1_114.
- ATP + Dihydroxyacetone -> ADP + Dihydroxyacetone phosphate + H+ in the cytosol. Dihydroxyacetone kinase (EC 2.7.1.29), encoded by NZ_CP050956_1_3174.
Subsystem: Glycerolipid metabolism

- H2O + Nicotinamide adenine dinucleotide + Indole 3 acetaldehyde -> 2 H+ + Nicotinamide adenine dinucleotide - reduced + Indole 3 acetate in the cytosol. Aldehyde dehydrogenase (indole-3-acetaldehyde, NAD) (EC 1.2.1.3), no gene assigned.
- 2-Oxoglutarate + L-Tryptophan <-> L-Glutamate + Indolepyruvate in the cytosol. Tryptophan transaminase (EC 2.6.1.27), encoded by NZ_CP050956_1_3712.
Subsystem: Tryptophan metabolism

- Chorismate + Ammonium -> Anthranilate + H+ + H2O + Pyruvate in the cytosol. Anthranilate synthase 2 (EC 4.1.3.27), encoded by NZ_CP050956_1_3140 and NZ_CP050956_1_3141.
Subsystem: Phenylalanine, tyrosine and tryptophan biosynthesis

- L-Arginine + H2O -> Ornithine + Urea in the cytosol. Arginase (EC 3.5.3.1), encoded by NZ_CP050956_1_1145 or NZ_CP050956_1_2924.
Subsystem: Urea cycle/amino group metabolism

- L-Aspartate + H+ -> L-Alanine + CO2 in the cytosol. Aspartate 4-decarboxylase (EC 4.1.1.12), encoded by NZ_CP050956_1_3532.
Subsystem: Alanine, aspartate and glutamate metabolism

- Betaine aldehyde + H2O + Nicotinamide adenine dinucleotide phosphate -> Glycine betaine + 2 H+ + Nicotinamide adenine dinucleotide phosphate - reduced in the cytosol. Betaine-aldehyde dehydrogenase (EC 1.2.1.8), no gene assigned.
- H2O + Choline sulfate -> Choline + H+ + Sulfate in the cytosol. CHOLINE-SULFATASE-RXN (EC 3.1.6.6), encoded by NZ_CP050956_1_1083.
Subsystem: Alternate Carbon and Nitrogen source, Amines and Polyamines Metabolism

- H2O + Cellobiose -> 2 D-Glucose in the cytosol. Beta-glucosidase (EC 3.2.1.74), encoded by NZ_CP050956_1_3668 or NZ_CP050956_1_905.
- H2O + Maltose -> 2 D-Glucose in the cytosol. Alpha glucosidase (EC 3.2.1.20), encoded by NZ_CP050956_1_3390.
Subsystem: Starch and sucrose metabolism

- H2O + 0.02 CDPdiacylglycerol (Saureus) -> CMP + 2 H+ + 0.02 Phosphatidate (Saureus) in the cytosol. CDP-Diacylglycerol pyrophostatase (Saureus), no gene assigned.
- CTP + H+ + 0.02 Phosphatidate (Saureus) <-> Diphosphate + 0.02 CDPdiacylglycerol (Saureus) in the cytosol. CDP-Diacylglycerol synthetase (Saureus), encoded by NZ_CP050956_1_204.
Subsystem: Lipid & Cell Wall Metabolism

- 2 H2O + Cellulose (n=6 repeating units) -> 3 Cellobiose in the cytosol. Celluase, no gene assigned.
- Phosphate + Cellobiose <-> D-Glucose 1-phosphate + D-Glucose in the cytosol. Cellobiose phosphorylase (EC 2.4.1.20), no gene assigned.
Subsystem: Cellulose Metabolism

- Choline + Nicotinamide adenine dinucleotide -> Betaine aldehyde + H+ + Nicotinamide adenine dinucleotide - reduced in the cytosol. Choline dehydrogenase (EC 1.1.1.1), no gene assigned.
Subsystem: Other Amino Acid Metabolism

- Choline + Flavin adenine dinucleotide oxidized -> Betaine aldehyde + Flavin adenine dinucleotide reduced in the cytosol. Choline dehydrogenase  FAD dependent (EC 1.1.99.1), no gene assigned.
Subsystem: Other function

- 2-Dehydro-3-deoxy-D-gluconate [extracellular space] + H+ [extracellular space] <-> 2-Dehydro-3-deoxy-D-gluconate [cytosol] + H+ [cytosol]. 2-dehydro-3-deoxy-D-gluconate transport via proton symport, reversible, no gene assigned.
- H+ [extracellular space] + D-Sorbitol [extracellular space] -> H+ [cytosol] + D-Sorbitol [cytosol]. D sorbitol transport in via proton symport, encoded by NZ_CP050956_1_2567.
Subsystem: Secondary transporters

- Dihydroneopterin -> Glycolaldehyde + 2 Amino 4 hydroxy 6 hydroxymethyl 7 8 dihydropteridine in the cytosol. Dihydroneopterin aldolase, encoded by NZ_CP050956_1_2518 or NZ_CP050956_1_874.
Subsystem: Folate biosynthesis

- Farnesyl diphosphate + 7 Isopentenyl diphosphate -> 7 Diphosphate + All trans Decaprenyl diphosphate in the cytosol. Decaprenyl synthase (EC 2.5.1.91), encoded by NZ_CP050956_1_2221.
- Isopentenyl diphosphate + All trans Decaprenyl diphosphate -> Diphosphate + Undecaprenyl diphosphate in the cytosol. Undecaprenyl-diphosphate synthase, encoded by NZ_CP050956_1_2221.
Subsystem: Polyprenyl Metabolism

- 5,6-dihydrouracil + Nicotinamide adenine dinucleotide phosphate <-> H+ + Nicotinamide adenine dinucleotide phosphate - reduced + Uracil in the cytosol. Dihydrouracil dehydrogenase (NADP) (EC 1.3.1.2), encoded by NZ_CP050956_1_3640.
Subsystem: Pyrimidine catabolism

- 2 Flavodoxin semi oxidized + Nicotinamide adenine dinucleotide phosphate - reduced -> 2 Flavodoxin reduced + H+ + Nicotinamide adenine dinucleotide phosphate in the cytosol. Flavodoxin reductase (NADPH), encoded by NZ_CP050956_1_1910.
Subsystem: Iron uptake and metabolism

- FMN + H+ + Nicotinamide adenine dinucleotide phosphate - reduced -> Nicotinamide adenine dinucleotide phosphate + Flavin mononucleotide reduced in the cytosol. FMN reductase  NADPH dependent, encoded by NZ_CP050956_1_499.
Subsystem: Membrane bioenergetics

- H+ + Nicotinamide adenine dinucleotide phosphate + 2 Reduced ferredoxin <-> Nicotinamide adenine dinucleotide phosphate - reduced + 2 Oxidized ferredoxin in the cytosol. Ferredoxin---NADP+ reductase (EC 1.18.1.2), encoded by NZ_CP050956_1_1910.
Subsystem: Photosynthesis

- Nicotinamide adenine dinucleotide phosphate + Reduced ferredoxin <-> H+ + Nicotinamide adenine dinucleotide phosphate - reduced + Oxidized ferredoxin in the cytosol. FRDO (EC 1.18.1.2), encoded by NZ_CP050956_1_1289 and NZ_CP050956_1_1290.
Subsystem: Respiratory chain

- 5,6,7,8-Tetrahydrofolate + S Aminomethyldihydrolipoylprotein -> 5,10-Methylenetetrahydrofolate + Ammonium + Dihydrolipolprotein in the cytosol. Glycine cleavage complex (EC 2.1.2.10), encoded by NZ_CP050956_1_2839 or (NZ_CP050956_1_1652 and NZ_CP050956_1_2839).
Subsystem: One carbon pool by folate

- 3 H2O + Beta-1,3/1,4-glucan (Barley, n=4, Glc beta1->3,4 Glc) -> 4 D-Glucose in the cytosol. Glucan hydrolysis by beta-1,4- and beta-1,3 glucosidase, encoded by NZ_CP050956_1_1535 or NZ_CP050956_1_3668 or NZ_CP050956_1_905.
- 5 H2O + Beta-1,3/1,4-glucan (Barley, n=6, Glc beta1->3,4 Glc) -> 6 D-Glucose in the cytosol. Glucan hydrolysis by beta-1,4- and beta-1,3 glucosidase, encoded by NZ_CP050956_1_1535 or NZ_CP050956_1_3668 or NZ_CP050956_1_905.
Subsystem: Glucan Metabolism

- 4-Aminobutanoate [cytosol] + L-Glutamate [extracellular space] <-> L-Glutamate [cytosol] + 4-Aminobutanoate [extracellular space]. 4-aminobutyrate/glutamate antiport, encoded by NZ_CP050956_1_3382.
Subsystem: Putative Transporters

- 2 Glyoxylate + H+ -> 2-Hydroxy-3-oxopropanoate + CO2 in the cytosol. Glyoxalate carboligase (EC 4.1.1.47), encoded by NZ_CP050956_1_460.
- ATP + (R)-Glycerate -> 3-Phospho-D-glycerate + ADP + H+ in the cytosol. Glycerate kinase (EC 2.7.1.31), encoded by NZ_CP050956_1_1615.
Subsystem: Glyoxylate Metabolism

- 1124 H2O + Glycogen (n=1500 repeat units) (glc alpha 1,4/6 glc) -> 750 D-Glucose + 375 Maltose in the extracellular space. Glycogen hydrolysis by samylases, encoded by NZ_CP050956_1_2075.
Subsystem: Glycogen Metabolism

- (R)-S-Lactoylglutathione <-> Reduced glutathione + Methylglyoxal in the cytosol. Glyoxalase I; Ni-dependent (EC 4.4.1.5), encoded by NZ_CP050956_1_2120.
- ATP + D-Ribulose 5-phosphate -> ADP + H+ + D-Ribulose 1,5-bisphosphate in the cytosol. Phosphoribulokinase (EC 2.7.1.19), no gene assigned.
Subsystem: Calvin cycle/Pentose phosphate pathway

- 2 H+ + Nicotinamide adenine dinucleotide - reduced + Hydroxylamine -> H2O + Nicotinamide adenine dinucleotide + Ammonium in the cytosol. Hydroxylamine reductase (EC 1.7.99.1), encoded by NZ_CP050956_1_2966.
- Nitrate + Reduced thioredoxin -> H2O + Nitrite + Oxidized thioredoxin in the cytosol. NTRARz, encoded by NZ_CP050956_1_2601.
Subsystem: Nitrite metabolism

- CO2 + H2O <-> H+ + Bicarbonate in the cytosol. HCO3 equilibration reaction (EC 4.2.1.1), encoded by NZ_CP050956_1_2909 (can also be spontaneous).
Subsystem: Butanoate metabolism

- H+ [extracellular space] + Isocitrate [extracellular space] <-> H+ [cytosol] + Isocitrate [cytosol]. Isocitrate transport inout via proton symport, no gene assigned.
Subsystem: ICIT transport

- Acetyl-CoA + 20 H+ + 7 Malonyl-CoA + 14 Nicotinamide adenine dinucleotide phosphate - reduced -> 7 CO2 + 8 Coenzyme A + 6 H2O + Hexadecanoate (n-C16:0) + 14 Nicotinamide adenine dinucleotide phosphate in the cytosol. B-ketoacyl synthetase (palmitate, n-C16:0) (EC 2.3.1.85), encoded by NZ_CP050956_1_1315 or (NZ_CP050956_1_1315 and NZ_CP050956_1_2919 and NZ_CP050956_1_3997).
Subsystem: Fatty acid elongation

- Menaquinol 8 + 2 Pyruvate + Dihydrolipoyl carrier protein LarG <-> 2 D-Lactate + Menaquinone 8 + Lipoyl carrier protein LarG in the cytosol. Lactate dehydrogenase, encoded by NZ_CP050956_1_1652 and NZ_CP050956_1_3132.
Subsystem: Anaplerotic Pathway

- H2O + Laminaribiose -> 2 D-Glucose in the cytosol. Laminaribiase, encoded by NZ_CP050956_1_3668 or NZ_CP050956_1_905.
- 14 H2O + Laminarin (n=30 repeat units, beta -1,3 glc) -> 15 Laminaribiose in the extracellular space. Laminarinase (extracellular), encoded by NZ_CP050956_1_1535.
Subsystem: Laminarine Metabolism

- D-Glucose 6-phosphate -> 1D-myo-Inositol 1-phosphate in the cytosol. Myo Inositol 1 phosphate synthase (EC 5.5.1.4), no gene assigned.
Subsystem: Inositol phosphate metabolism

- ATP + H2O -> ADP + H+ + Phosphate in the cytosol. Nucleoside-triphosphatase (ATP) (EC 3.6.4.9), encoded by NZ_CP050956_1_1882 or NZ_CP050956_1_203 or NZ_CP050956_1_347.
- ATP + H2O -> ADP + H+ + Phosphate in the cytosol. ATP maintenance requirement (EC 3.6.1.15, 3.6.1.3, 3.6.1.5), spontaneous (no gene).
Subsystem: Biomass and maintenance functions

- 5 H+ + Nitrite + 2 Ferredoxin (reduced form 4:2) -> H2O + 2 Ferredoxin (oxidized form 4:2) + Hydroxylamine in the cytosol. Nitrite Reductase (hydroxylamine forming), no gene assigned.
Subsystem: Nitrate Reduction Pathway

- DTDP-L-rhamnose + Undecaprenyl diphospho N-acetyl-glucosamine -> DTDP + H+ + Rhamanosyl-N-acetylglucosamyl-undecaprenyl diphosphate in the cytosol. Rhamnosyltransferase (LPS O16 antigen biosynthesis), encoded by NZ_CP050956_1_3926.
Subsystem: Arabinogalactan biosynthesis

- ATP [cytosol] + H2O [cytosol] + Ornithine [extracellular space] -> ADP [cytosol] + H+ [cytosol] + Ornithine [cytosol] + Phosphate [cytosol]. Ornithine transport via ABC system (EC 3.6.3.21), encoded by NZ_CP050956_1_2107 or NZ_CP050956_1_237.
Subsystem: ORN transport

- H+ + Pyruvate + Lipoamide -> CO2 + S-Acetyldihydrolipoamide in the cytosol. Pyruvate dehydrogenase (lipoamide) (EC 1.2.4.1), encoded by NZ_CP050956_1_3189.
- Coenzyme A + S-Acetyldihydrolipoamide <-> Acetyl-CoA + Dihydrolipoamide in the cytosol. Pyruvate dehydrogenase (dihydrolipoamide) reversible (EC 2.3.1.12), no gene assigned.
Subsystem: Gluconeogenesis

- ATP + Diphosphate -> ADP + Inorganic triphosphate in the cytosol. Polyphosphate kinase, encoded by NZ_CP050956_1_701.
- ATP + Phosphate -> ADP + Diphosphate in the cytosol. Polyphosphate kinase, encoded by NZ_CP050956_1_701.
Subsystem: Respiration

- O2 + Pyridoxine -> Hydrogen peroxide + Pyridoxal in the cytosol. Pyridoxine oxidase (EC 1.4.3.5), no gene assigned.
Subsystem: Vitamin B6 metabolism

- 2 Hydrogen peroxide + Pyridoxamine -> 2 H2O + Ammonium + 0.5 O2 + Pyridoxal in the cytosol. Pyridoxal oxidase (EC 1.4.3.5), no gene assigned.
Subsystem: Pyridoxine Metabolism

- H2O + Raffinose -> D-Fructose + Melibiose in the cytosol. Raffinose hydrolyzing enzyme (EC 3.2.1.26), encoded by NZ_CP050956_1_2500 or NZ_CP050956_1_2930.
Subsystem: Raffinose Metabolism

- H2O + Raffinose -> D-Fructose + Melibiose in the periplasm. Raffinose hydrolase (EC 3.2.1.26), encoded by NZ_CP050956_1_2500.
Subsystem: Alternate Carbon source

- O2 + D-Ribulose 1,5-bisphosphate -> 2-Phosphoglycolate + 3-Phospho-D-glycerate + 2 H+ in the cytosol. Ribulose-bisphosphate carboxylase (EC 4.1.1.39), no gene assigned.
Subsystem: Carbon fixation

- Isochorismate + Succinic semialdehyde -> 2-Succinyl-6-hydroxy-2,4-cyclohexadiene-1-carboxylate + Pyruvate in the cytosol. SHCHCS, no gene assigned.
Subsystem: Cofactor Metabolism

- D-Fructose 6-phosphate + UDPglucose -> H+ + Sucrose 6-phosphate + UDP in the cytosol. Sucrose phosphate synthase (EC 2.4.1.14), encoded by NZ_CP050956_1_3762.
Subsystem: Glycogen and sucrose metabolism

- H+ + Nicotinamide adenine dinucleotide phosphate - reduced + Succinyl-CoA <-> Coenzyme A + Nicotinamide adenine dinucleotide phosphate + Succinic semialdehyde in the cytosol. Succinyl-coA reductase (NADPH) (EC 1.2.1.76), no gene assigned.
Subsystem: Oxidoreduction of electron transfer metabolites

- ATP [cytosol] + H2O [cytosol] + Succinate [extracellular space] -> ADP [cytosol] + H+ [cytosol] + Phosphate [cytosol] + Succinate [cytosol]. Succinate transport via ABC system, encoded by NZ_CP050956_1_134.
Subsystem: SUCC transport

- Succinate [cytosol] + Fumarate [extracellular space] <-> Fumarate [cytosol] + Succinate [extracellular space]. Succinate:fumarate antiporter, encoded by NZ_CP050956_1_326.
Subsystem: FUM transport

- 8 H+ + Sulfite + 6 Reduced ferredoxin -> 3 H2O + Hydrogen sulfide + 6 Oxidized ferredoxin in the cytosol. Ferredoxin-sulfite reductase (EC 1.8.7.1), no gene assigned.
Subsystem: Sulfur Cysteine and methionine metabolism

- DTDP-L-rhamnose + Nicotinamide adenine dinucleotide phosphate <-> DTDP-4-dehydro-6-deoxy-L-mannose + H+ + Nicotinamide adenine dinucleotide phosphate - reduced in the cytosol. DTDP-4-dehydrorhamnose reductase (EC 1.1.1.133), encoded by NZ_CP050956_1_996.
Subsystem: Lipopolysaccharide biosynthesis

- Hydrogen peroxide + Reduced thioredoxin -> 2 H2O + Oxidized thioredoxin in the cytosol. Hydrogen peroxide reductase (thioredoxin) (EC 1.11.1.16), encoded by NZ_CP050956_1_1901 or NZ_CP050956_1_3943 or (NZ_CP050956_1_2002 and NZ_CP050956_1_3943) or (NZ_CP050956_1_2978 and NZ_CP050956_1_3943).
Subsystem: Cofactor and Prosthetic Group Metabolism

- H2O + Thiamin -> 4-Amino-5-hydroxymethyl-2-methylpyrimidine + 4-Methyl-5-(2-hydroxyethyl)-thiazole + H+ in the cytosol. Thiaminase (EC 3.5.99.2), no gene assigned.
Subsystem: Thiamine metabolism

- H2O + UDP-N-acetyl-D-glucosamine -> N-Acetyl-D-mannosamine + H+ + UDP in the cytosol. UDP-N-acetyl-D-glucosamine 2-epimerase (Hydrolysis) (EC 5.1.3.7), encoded by NZ_CP050956_1_2641.
Subsystem: Aminosugar metabolism